model_Cauris2020 (icakin/Candidas): D-Arginine and D-ornithine metabolism
Organism: an organism or community that the file does not name
4 reactions and 4 genes.

1. D-Arginine + H2O + Oxygen <=> 5-Guanidino-2-oxopentanoate + Ammonia + Hydrogen peroxide, EC 1.4.3.3
   C00007_Oxygen + C00792_D-Arginine + C00001 <-> C03771_5-Guanidino-2-oxopentanoate + C00014_Ammonia + C00027_Hydrogen peroxide  (peroxisome)
   Genes: CJI97_002280 or CJI97_005145 or CJI97_004326 or CJI97_004786

2. D-Ornithine + H2O + Oxygen <=> 5-Amino-2-oxopentanoic acid + Ammonia + Hydrogen peroxide, EC 1.4.3.3
   C00007_Oxygen + C00001 + C00515_D-Ornithine <-> C00014_Ammonia + C01110_5-Amino-2-oxopentanoic acid + C00027_Hydrogen peroxide  (peroxisome)
   Genes: CJI97_002280 or CJI97_004786 or CJI97_004326 or CJI97_005145

3. D-Ornithine + H2O + Oxygen <=> 5-Amino-2-oxopentanoic acid + Ammonia + Hydrogen peroxide, EC 1.4.3.3
   C00007_Oxygen + C00515_D-Ornithine + C00001 <-> C00014_Ammonia + C00027_Hydrogen peroxide + C01110_5-Amino-2-oxopentanoic acid  (cytoplasmic)
   Genes: CJI97_004326 or CJI97_005145 or CJI97_004786 or CJI97_002280

4. D-Arginine + H2O + Oxygen <=> 5-Guanidino-2-oxopentanoate + Ammonia + Hydrogen peroxide, EC 1.4.3.3
   C00007_Oxygen + C00792_D-Arginine + C00001 <-> C00014_Ammonia + C00027_Hydrogen peroxide + C03771_5-Guanidino-2-oxopentanoate  (cytoplasmic)
   Genes: CJI97_004786 or CJI97_002280 or CJI97_004326 or CJI97_005145

Genes: CJI97_002280, CJI97_005145, CJI97_004326, CJI97_004786